Pathway: Non-homologous end-joining - Sulfitobacter sp. D7
KEGG pathway suld03450
Organism: Sulfitobacter sp. D7 (Prokaryotes > Bacteria > Alphaproteobacteria > Sulfitobacter)
Projected from a reference pathway through KEGG orthologs, so not all of it need apply to this organism.
Class: Genetic Information Processing > Replication and repair

Nonhomologous end joining (NHEJ) eliminates DNA double-strand breaks (DSBs) by direct ligation. NHEJ involves binding of the KU heterodimer to double-stranded DNA ends, recruitment of DNA-PKcs (MRX complex in yeast), processing of ends, and recruitment of the DNA ligase IV (LIG4)-XRCC4 complex, which brings about ligation. A recent study shows that bacteria accomplish NHEJ using just two proteins (Ku and DNA ligase), whereas eukaryotes require many factors. NHEJ repairs DSBs at all stages of the cell cycle, bringing about the ligation of two DNA DSBs without the need for sequence homology, and so is error-prone.

Genes:
- B5M07_07065: Ku protein [K10979]
- B5M07_07060: DNA ligase D [K01971; EC 6.5.1.1]
